A KEGG organism pathway
Organism: Cedecea neteri ND14a (Prokaryotes > Bacteria > Enterobacteria > Cedecea)
Derived from the reference map by orthology, which does not show that the pathway is active here.

## Genes
  secY (LH86_03340): preprotein translocase subunit SecY [K03076]
  secE (LH86_06305): preprotein translocase subunit SecE [K03073]
  secG (LH86_02770): preprotein translocase subunit SecG [K03075]
  secD (LH86_10180): preprotein translocase subunit SecD [K03072]
  LH86_10185: preprotein translocase subunit SecF [K03074]
  yajC (LH86_10175): preprotein translocase subunit YajC [K03210]
  LH86_04650: membrane protein insertase [K03217]
  secA (LH86_09045): preprotein translocase subunit SecA [K03070; EC 7.4.2.8]
  LH86_05595: preprotein translocase subunit SecB [K03071]
  LH86_09040: SecA regulator SecM [K13301]
  LH86_00405: signal recognition particle [K03106; EC 3.6.5.4]
  LH86_04030: cell division protein FtsY [K03110]
  LH86_17275: arsenic ABC transporter ATPase [K01551; EC 7.3.2.7, 7.3.-.-]
  LH86_06170: preprotein translocase subunit TatA [K03116]
  LH86_06175: preprotein translocase [K03117]
  LH86_06180: twin-arginine protein translocation system subunit TatC [K03118]
  tatE (LH86_10785): preprotein translocase subunit SecE [K03425]
  LH86_00200: signal peptidase I [K03100; EC 3.4.21.89]
  lspA (LH86_08770): lipoprotein signal peptidase [K03101; EC 3.4.23.36]

This pathway is Protein export - Cedecea neteri ND14a.
KEGG pathway cen03060
Class: Genetic Information Processing > Folding, sorting and degradation
